# Folate biosynthesis - Campylobacter lari RM16701
KEGG pathway clr00790
Organism: Campylobacter lari RM16701 (Prokaryotes > Bacteria > Campylobacterota > Campylobacter)
Genes are placed on KEGG's reference pathway by orthology. The organism may not use every step.
Class: Metabolism > Metabolism of cofactors and vitamins

PreQ1 biosynthesis, GTP => 7-Aminomethyl-7-deazaguanine (module M00988, complete in this genome)
Step 1: GTP => Formamidopyrimidine nucleoside triphosphate. GTP + H2O <=> Formamidopyrimidine nucleoside triphosphate (R00428, EC 3.5.4.16). Catalysed by GTP cyclohydrolase IA: folE (UPTC16701_1448); GTP cyclohydrolase I: UPTC16701_0969.
Step 2: Formamidopyrimidine nucleoside triphosphate => 2,5-Diaminopyrimidine nucleoside triphosphate. Formamidopyrimidine nucleoside triphosphate + H2O <=> 2,5-Diaminopyrimidine nucleoside triphosphate + Formate (R05046, EC 3.5.4.16). Catalysed by GTP cyclohydrolase IA: folE; GTP cyclohydrolase I: UPTC16701_0969.
Step 3: 2,5-Diaminopyrimidine nucleoside triphosphate <=> 2,5-Diamino-6-(5'-triphosphoryl-3',4'-trihydroxy-2'-oxopentyl)-amino-4-oxopyrimidine (R05048, EC 3.5.4.16). Catalysed by GTP cyclohydrolase IA: folE; GTP cyclohydrolase I: UPTC16701_0969.
Step 4: 2,5-Diamino-6-(5'-triphosphoryl-3',4'-trihydroxy-2'-oxopentyl)-amino-4-oxopyrimidine => 7,8-Dihydroneopterin 3'-triphosphate. 7,8-Dihydroneopterin 3'-triphosphate + H2O <=> 2,5-Diamino-6-(5'-triphosphoryl-3',4'-trihydroxy-2'-oxopentyl)-amino-4-oxopyrimidine (R04639, EC 3.5.4.16). Catalysed by GTP cyclohydrolase IA: folE; GTP cyclohydrolase I: UPTC16701_0969.
Step 5: 7,8-Dihydroneopterin 3'-triphosphate => 6-Carboxy-5,6,7,8-tetrahydropterin. 7,8-Dihydroneopterin 3'-triphosphate + H2O <=> 6-Carboxy-5,6,7,8-tetrahydropterin + Acetaldehyde + Triphosphate (R09959, EC 4.1.2.50). Catalysed by 6-pyruvoyltetrahydropterin/6-carboxytetrahydropterin synthase: queD (UPTC16701_1395).
Step 6: 6-Carboxy-5,6,7,8-tetrahydropterin => 7-Carboxy-7-carbaguanine. 6-Carboxy-5,6,7,8-tetrahydropterin <=> 7-Carboxy-7-carbaguanine + Ammonia (R10002, EC 4.3.99.3). Catalysed by 7-carboxy-7-deazaguanine synthase: queE (UPTC16701_1396).
Step 7: 7-Carboxy-7-carbaguanine => 7-Cyano-7-carbaguanine. 2 ATP + Ammonia + 7-Carboxy-7-carbaguanine <=> 2 AMP + 2 Diphosphate + 7-Cyano-7-carbaguanine (R09978, EC 6.3.4.20). Catalysed by 7-cyano-7-deazaguanine synthase: queC (UPTC16701_0741).
Step 8: 7-Cyano-7-carbaguanine => 7-Aminomethyl-7-carbaguanine. 7-Aminomethyl-7-carbaguanine + 2 NADP+ <=> 7-Cyano-7-carbaguanine + 2 NADPH + 2 H+ (R07605, EC 1.7.1.13). Catalysed by 7-cyano-7-deazaguanine reductase: queF (UPTC16701_0011).

Molybdenum cofactor biosynthesis, GTP => molybdenum cofactor (module M00880, complete in this genome)
Step 1: GTP => (8S)-3',8-Cyclo-7,8-dihydroguanosine 5'-triphosphate. GTP + S-Adenosyl-L-methionine + Reduced acceptor <=> (8S)-3',8-Cyclo-7,8-dihydroguanosine 5'-triphosphate + 5'-Deoxyadenosine + L-Methionine + Acceptor (R09394, EC 4.1.99.22). Catalysed by GTP 3',8-cyclase: moaA (UPTC16701_1397).
Step 2: (8S)-3',8-Cyclo-7,8-dihydroguanosine 5'-triphosphate => Precursor Z. (8S)-3',8-Cyclo-7,8-dihydroguanosine 5'-triphosphate + H2O <=> Precursor Z + Diphosphate (R11372, EC 4.6.1.17). Catalysed by cyclic pyranopterin monophosphate synthase: moaC (UPTC16701_0153).
Step 3: Precursor Z => Molybdopterin. Precursor Z + 2 Thiocarboxy-[sulfur-carrier protein] <=> Molybdopterin + 2 Sulfur-carrier protein (R09395, EC 2.8.1.12). Catalysed by molybdopterin synthase catalytic subunit: moaE (UPTC16701_0346).
Step 4: Molybdopterin => Adenylated molybdopterin. ATP + Molybdopterin <=> Diphosphate + Adenylated molybdopterin (R09726, EC 2.7.7.75). Catalysed by molybdopterin adenylyltransferase: mogA (UPTC16701_0714).
Step 5: Adenylated molybdopterin => Molybdoenzyme molybdenum cofactor. Adenylated molybdopterin + Molybdate <=> Molybdoenzyme molybdenum cofactor + AMP + H2O (R09735, EC 2.10.1.1). Catalysed by molybdopterin molybdotransferase: moeA2 (UPTC16701_0345), moeA1 (UPTC16701_0752).

Tetrahydrofolate biosynthesis, GTP => THF (module M00126, partly present)
Step 1: GTP => Formamidopyrimidine nucleoside triphosphate. Reaction R00428 (folE, UPTC16701_0969), as in step 1 of module M00988.
Step 2: Formamidopyrimidine nucleoside triphosphate => 2,5-Diaminopyrimidine nucleoside triphosphate. Reaction R05046 (folE, UPTC16701_0969), as in step 2 of module M00988.
Step 3: 2,5-Diaminopyrimidine nucleoside triphosphate => 2,5-Diamino-6-(5'-triphosphoryl-3',4'-trihydroxy-2'-oxopentyl)-amino-4-oxopyrimidine. Reaction R05048 (folE, UPTC16701_0969), as in step 3 of module M00988.
Step 4: 2,5-Diamino-6-(5'-triphosphoryl-3',4'-trihydroxy-2'-oxopentyl)-amino-4-oxopyrimidine => 7,8-Dihydroneopterin 3'-triphosphate. Reaction R04639 (folE, UPTC16701_0969), as in step 4 of module M00988.
Step 5: 7,8-Dihydroneopterin 3'-triphosphate => Dihydroneopterin phosphate. Reaction R04638. No gene is listed for this step.
Step 6: Dihydroneopterin phosphate => 7,8-Dihydroneopterin. Reaction R04621. No gene is listed for this step.
Step 7: 7,8-Dihydroneopterin => 6-(Hydroxymethyl)-7,8-dihydropterin. 7,8-Dihydroneopterin <=> Glycolaldehyde + 6-(Hydroxymethyl)-7,8-dihydropterin (R03504, EC 4.1.2.25). Catalysed by 7,8-dihydroneopterin aldolase/epimerase/oxygenase: folB (UPTC16701_0185).
Step 8: 6-(Hydroxymethyl)-7,8-dihydropterin => 6-Hydroxymethyl-7,8-dihydropterin diphosphate. ATP + 6-(Hydroxymethyl)-7,8-dihydropterin <=> AMP + 6-Hydroxymethyl-7,8-dihydropterin diphosphate (R03503, EC 2.7.6.3). Catalysed by 2-amino-4-hydroxy-6-hydroxymethyldihydropteridine diphosphokinase: folK (UPTC16701_0239).
Step 9: From the product of step 7: 6-(Hydroxymethyl)-7,8-dihydropterin => Dihydropteroate. 6-(Hydroxymethyl)-7,8-dihydropterin + 4-Aminobenzoate <=> Dihydropteroate + H2O (R03066, EC 2.5.1.15). Catalysed by dihydropteroate synthase: folP (UPTC16701_0678).
Step 10: From the product of step 8: 6-Hydroxymethyl-7,8-dihydropterin diphosphate => Dihydropteroate. 6-Hydroxymethyl-7,8-dihydropterin diphosphate + 4-Aminobenzoate <=> Diphosphate + Dihydropteroate (R03067, EC 2.5.1.15). Catalysed by dihydropteroate synthase: folP.
Step 11: Dihydropteroate => Dihydrofolate. ATP + Dihydropteroate + L-Glutamate <=> ADP + Orthophosphate + Dihydrofolate (R02237, EC 6.3.2.12, 6.3.2.17). Catalysed by dihydrofolate synthase / folylpolyglutamate synthase: folC (UPTC16701_1011).
Step 12: Dihydrofolate <=> Tetrahydrofolate. Reaction R00936 or R00939. No gene is listed for this step.

Further reactions
* GTP => 2,5-Diamino-6-(5-phospho-D-ribosylamino)pyrimidin-4(3H)-one. GTP + 4 H2O <=> Formate + 2,5-Diamino-6-(5-phospho-D-ribosylamino)pyrimidin-4(3H)-one + 2 Orthophosphate (R00425, EC 3.5.4.25). Catalysed by GTP cyclohydrolase II: ribA (UPTC16701_1101); 3,4-dihydroxy 2-butanone 4-phosphate synthase / GTP cyclohydrolase II: ribAB (UPTC16701_0604).
* 7,8-Dihydroneopterin 3'-triphosphate => 6-Pyruvoyltetrahydropterin. 7,8-Dihydroneopterin 3'-triphosphate <=> 6-Pyruvoyltetrahydropterin + Triphosphate (R04286, EC 4.2.3.12). Catalysed by 6-pyruvoyltetrahydropterin/6-carboxytetrahydropterin synthase: queD.
* 7,8-Dihydroneopterin => 7,8-Dihydroxanthopterin. 7,8-Dihydroneopterin + Oxygen <=> 7,8-Dihydroxanthopterin + Formate + Glycolaldehyde (R11037, EC 1.13.11.81). Catalysed by 7,8-dihydroneopterin aldolase/epimerase/oxygenase: folB.
* 7,8-Dihydroneopterin <=> 7,8-Dihydromonapterin (R11073, EC 5.1.99.8). Catalysed by 7,8-dihydroneopterin aldolase/epimerase/oxygenase: folB.
* Tetrahydrofolate <=> THF-L-glutamate. ATP + Tetrahydrofolate + L-Glutamate <=> ADP + Orthophosphate + THF-L-glutamate (R00942, EC 6.3.2.17). Catalysed by dihydrofolate synthase / folylpolyglutamate synthase: folC.
* Molybdoenzyme molybdenum cofactor => Guanylyl molybdenum cofactor. Molybdoenzyme molybdenum cofactor + GTP <=> Guanylyl molybdenum cofactor + Diphosphate (R11581, EC 2.7.7.77). Catalysed by molybdenum cofactor guanylyltransferase: mobA (UPTC16701_1505).
* Chorismate => 4-Amino-4-deoxychorismate. Chorismate + L-Glutamine <=> 4-Amino-4-deoxychorismate + L-Glutamate (R01716, EC 2.6.1.85). Catalysed by para-aminobenzoate synthetase component II: pabA (UPTC16701_0953); para-aminobenzoate synthetase / 4-amino-4-deoxychorismate lyase: pabBC (UPTC16701_0952).
* 4-Amino-4-deoxychorismate => 4-Aminobenzoate. 4-Amino-4-deoxychorismate <=> 4-Aminobenzoate + Pyruvate (R05553, EC 4.1.3.38). Catalysed by para-aminobenzoate synthetase / 4-amino-4-deoxychorismate lyase: pabBC.
* THF-polyglutamate <=> THF-polyglutamate. ATP + THF-polyglutamate(n) + L-Glutamate <=> ADP + Orthophosphate + THF-polyglutamate(n+1) (R04241, EC 6.3.2.17). Catalysed by dihydrofolate synthase / folylpolyglutamate synthase: folC.

Modules complete in this genome
* Molybdenum cofactor biosynthesis, GTP => molybdenum cofactor (M00880)
* PreQ1 biosynthesis, GTP => 7-Aminomethyl-7-deazaguanine (M00988)
